A KEGG organism pathway
Organism: Mycolicibacterium sp. ELW1
Projected from a reference pathway through KEGG orthologs, so not all of it need apply to this organism.
Only part of this genome's gene assignments is listed here.

Reactions
- Acetyl-CoA <=> Acetyl phosphate. Acetyl-CoA + Orthophosphate <=> CoA + Acetyl phosphate (R00230, EC 2.3.1.8). Catalysed by phosphate acetyltransferase: pta (ACRDU6_06515).

Name of this pathway: Taurine and hypotaurine metabolism - Mycolicibacterium sp. ELW1
KEGG pathway myce00430
Class: Metabolism > Metabolism of other amino acids
